One subsystem of AGORA 1.03 Prevotella salivae DSM 15606, a genome-scale metabolic model of Prevotella salivae DSM 15606: 13 reactions and 16 genes.

1. aspartate kinase, irreversible
   L-aspartate(1-) + ATP -> 4-Phospho-L-aspartate + ADP  (cytosol)
   Genes: 888832.3.peg.16 or 888832.3.peg.2271 or 888832.3.peg.889

2. aspartate-semialdehyde dehydrogenase, EC 1.2.1.11
   L-Aspartate 4-semialdehyde + NADP+ + phosphate <-> 4-Phospho-L-aspartate + H+ + NADPH  (cytosol)
   Genes: 888832.3.peg.1230

3. homoserine dehydrogenase (NADH)
   L-homoserine + NAD+ <-> L-Aspartate 4-semialdehyde + H+ + NADH  (cytosol)
   Genes: 888832.3.peg.16

4. homoserine dehydrogenase (NADPH), EC 1.1.1.3
   L-homoserine + NADP+ <-> L-Aspartate 4-semialdehyde + H+ + NADPH  (cytosol)
   Genes: 888832.3.peg.16

5. homoserine kinase, EC 2.7.1.39
   ATP + L-homoserine -> ADP + H+ + O-phosphonato-L-homoserine(2-)  (cytosol)
   Genes: 888832.3.peg.15 or 888832.3.peg.2366

6. Threonine Synthase, EC 4.2.3.1
   H2O + O-phosphonato-L-homoserine(2-) -> phosphate + L-threonine  (cytosol)
   Genes: 888832.3.peg.14

7. L-Threonine Deaminase, EC 4.3.1.19
   L-threonine -> 2-Oxobutanoate + Ammonium  (cytosol)
   Genes: 888832.3.peg.1232

8. 3-Phospho-D-glycerateNAD+ 2-oxidoreductase
   3-Phospho-D-glycerate + NAD+ <-> 3-phosphonatooxypyruvate(3-) + H+ + NADH  (cytosol)
   Genes: 888832.3.peg.2351 or 888832.3.peg.2510

9. Phosphoserine Transaminase, EC 2.6.1.52
   3-phosphonatooxypyruvate(3-) + L-glutamate(1-) -> 2-Oxoglutarate + O-Phospho-L-serine  (cytosol)
   Genes: 888832.3.peg.2511 or 888832.3.peg.856

10. Phosphoserine Phosphatase (L-Serine), EC 3.1.3.3
   H2O + O-Phospho-L-serine -> phosphate + L-serine  (cytosol)
   Genes: 888832.3.peg.1062 or 888832.3.peg.1611

11. Glycine Hydroxymethyltransferase, Reversible, EC 2.1.2.1
   L-serine + 5,6,7,8-Tetrahydrofolate <-> Glycine + H2O + 5,10-Methylenetetrahydrofolate  (cytosol)
   Genes: 888832.3.peg.571

12. glycine C-acetyltransferase, EC 2.3.1.29, 2.3.1.37
   Acetyl-CoA + Glycine <-> L-2-amino-3-oxobutanoic acid + CoA  (cytosol)
   Genes: 888832.3.peg.2494

13. L-2-amino-3-oxobutanoate decarboxylation (spontaneous), EC 1.1.1.381
   L-2-amino-3-oxobutanoic acid + H+ -> ammonioacetone + CO2  (cytosol)

Genes: 888832.3.peg.1230, 888832.3.peg.16, 888832.3.peg.2271, 888832.3.peg.889, 888832.3.peg.571, 888832.3.peg.2494, 888832.3.peg.15, 888832.3.peg.2366, 888832.3.peg.2351, 888832.3.peg.2510, 888832.3.peg.2511, 888832.3.peg.856, 888832.3.peg.1062, 888832.3.peg.1611, 888832.3.peg.1232, 888832.3.peg.14

Subsystem: Glycine, serine, alanine, and threonine metabolism